One subsystem of EMBL GEMs Adlercreutzia equolifaciens DSM 19450, a genome-scale metabolic model of Adlercreutzia equolifaciens DSM 19450: 4 reactions and 1 gene.
The model file names no subsystems; reactions are grouped by the subsystem or pathway that their identifiers have in BiGG, VMH, KEGG or MetaCyc, so a group may be only a fragment of its pathway.

1. Murein D,D-endopeptidase (murein3px4p) (periplasm)
   H2O + Two disacharide linked murein units, tripeptide crosslinked tetrapeptide (A2pm->D-ala) (middle of chain) => Two linked disacharide tetrapeptide and tripeptide murein units (uncrosslinked, middle of chain)  (periplasm)

2. Murein lytic transglycosylase (murein4p3p) (periplasm)
   Two linked disacharide tetrapeptide and tripeptide murein units (uncrosslinked, middle of chain) => N-Acetyl-D-glucosamine(anhydrous)N-Acetylmuramyl-tripeptide + N-Acetyl-D-glucosamine(anhydrous)N-Acetylmuramyl-tetrapeptide  (periplasm)

3. N-Acetyl-D-glucosamine(anhydrous)N-Acetylmuramyl-tripeptide amidase (periplasm)
   N-Acetyl-D-glucosamine(anhydrous)N-Acetylmuramyl-tripeptide + H2O => L-alanine-D-glutamate-meso-2,6-diaminoheptanedioate + N-Acetyl-D-glucosamine(anhydrous)N-Acetylmuramic acid  (periplasm)
   Genes: AEQU_RS09110

4. N-Acetyl-D-glucosamine(anhydrous)N-Acetylmuramyl-tetrapeptide amidase (periplasm)
   N-Acetyl-D-glucosamine(anhydrous)N-Acetylmuramyl-tetrapeptide + H2O => L-alanine-D-glutamate-meso-2,6-diaminoheptanedioate-D-alanine + N-Acetyl-D-glucosamine(anhydrous)N-Acetylmuramic acid  (periplasm)
   Genes: AEQU_RS09110

Subsystem: Murein Recycling